A KEGG organism pathway
Organism: Bacillus sp. FCW2 (Prokaryotes > Bacteria > Bacilli > Bacillus)
Derived from the reference map by orthology, which does not show that the pathway is active here.
Only part of this genome's gene assignments is listed here.

Reactions
- (2R)-3-Sulfolactate <=> 3-Sulfopyruvate. (2R)-3-Sulfolactate + NAD+ <=> 3-Sulfopyruvate + NADH + H+ (R07136, EC 1.1.1.37). Catalysed by malate dehydrogenase: mdh (K3G25_04305).

Name of this pathway: Sulfoquinovose metabolism - Bacillus sp. FCW2
KEGG pathway bafc00566
